ecoli_k12-draft (kshitijtandon/fisabio-gapseq-workshop): 4-hydroxyacetophenone degradation
Organism: an organism or community that the file does not name
4 reactions and 8 genes.

reaction | equation | compartment | EC | gene rule | PMID
4-Hydroxymuconic-semialdehyde:NAD+ oxidoreductase | H2O + NAD + 4-Hydroxymuconic semialdehyde => 2 H+ + NADH + Maleylacetate | cytosol | 1.2.1.61 | NP_414846.1 or NP_415816.1 or NP_415903.4 or NP_415933.1 or NP_415961.1 or NP_416042.2 or NP_417147.1 or NP_418045.4 | -
3-oxoadipate:NAD+ oxidoreductase | H+ + NADH + Maleylacetate => NAD + 3-Oxoadipate | cytosol | 1.3.1.32 | NP_414846.1 or NP_415816.1 or NP_415903.4 or NP_415933.1 or NP_415961.1 or NP_416042.2 or NP_417147.1 or NP_418045.4 | -
3-oxoadipate:NADP+ oxidoreductase | H+ + NADPH + Maleylacetate => NADP + 3-Oxoadipate | cytosol | 1.3.1.32 | NP_414846.1 or NP_415816.1 or NP_415903.4 or NP_415933.1 or NP_415961.1 or NP_416042.2 or NP_417147.1 or NP_418045.4 | -
maleylacetate reductase | H+ + NADH + 5-Methylmaleylacetate => NAD + 2-Methyl-3-oxoadipate | cytosol | 1.3.1.32 | NP_414846.1 or NP_415816.1 or NP_415903.4 or NP_415933.1 or NP_415961.1 or NP_416042.2 or NP_417147.1 or NP_418045.4 | -